One subsystem of Model Exported from COBRA Toolbox (emilpaulitz/PCM), a genome-scale metabolic model of Arabidopsis thaliana: 4 reactions and 5 genes.

1. long chain fatty acyl-CoA synthetase, EC 6.2.1.3
   Adenosine 5-triphosphate [chloroplast] + CoA [chloroplast] + [FA0101] FA 16:0 [outerChloroplastEnvelopeMembrane] => Diphosphate, Pyrophosphate [chloroplast] + Adenosine 5-monophosphate [chloroplast] + [FA0705] CoA 16:0 [Palmitoyl-CoA] [outerChloroplastEnvelopeMembrane]
   Genes: AAE16 [AT3G23790] or lcl_NC_003070.9_prot_NP_001321320.1_11956 or lcl_NC_003070.9_prot_NP_177882.1_11955 or lcl_NC_003071.7_prot_NP_178516.1_615 or lcl_NC_003071.7_prot_NP_849934.1_616

2. long chain fatty acyl-CoA synthetase, EC 6.2.1.3
   Adenosine 5-triphosphate [chloroplast] + CoA [chloroplast] + [FA0101] FA 16:1(7Z) [chloroplastMembrane] => Diphosphate, Pyrophosphate [chloroplast] + Adenosine 5-monophosphate [chloroplast] + [FA0705] CoA 16:1(7Z) [cis-hexadec-7-enoyl-CoA] [chloroplastMembrane]
   Genes: AAE16 [AT3G23790] or lcl_NC_003070.9_prot_NP_001321320.1_11956 or lcl_NC_003070.9_prot_NP_177882.1_11955 or lcl_NC_003071.7_prot_NP_178516.1_615 or lcl_NC_003071.7_prot_NP_849934.1_616

3. long chain fatty acyl-CoA synthetase, EC 6.2.1.3
   Adenosine 5-triphosphate [chloroplast] + CoA [chloroplast] + [FA0101] FA 16:2(7Z,10Z) [chloroplastMembrane] => Diphosphate, Pyrophosphate [chloroplast] + Adenosine 5-monophosphate [chloroplast] + [FA0705] CoA 16:2(7Z,10Z) [(7Z,10Z)-Hexadecadienoyl-CoA] [chloroplastMembrane]
   Genes: AAE16 [AT3G23790] or lcl_NC_003070.9_prot_NP_001321320.1_11956 or lcl_NC_003070.9_prot_NP_177882.1_11955 or lcl_NC_003071.7_prot_NP_178516.1_615 or lcl_NC_003071.7_prot_NP_849934.1_616

4. long chain fatty acyl-CoA synthetase, EC 6.2.1.3
   Adenosine 5-triphosphate [chloroplast] + CoA [chloroplast] + [FA0101] FA 16:3(7Z,10Z,13Z) [chloroplastMembrane] => Diphosphate, Pyrophosphate [chloroplast] + Adenosine 5-monophosphate [chloroplast] + [FA0705] CoA 16:3(7Z,10Z,13Z) [(7Z,10Z,13Z)-Hexadecatrienoyl-CoA] [chloroplastMembrane]
   Genes: AAE16 [AT3G23790] or lcl_NC_003070.9_prot_NP_001321320.1_11956 or lcl_NC_003070.9_prot_NP_177882.1_11955 or lcl_NC_003071.7_prot_NP_178516.1_615 or lcl_NC_003071.7_prot_NP_849934.1_616

Genes: AAE16, lcl_NC_003070.9_prot_NP_001321320.1_11956, lcl_NC_003070.9_prot_NP_177882.1_11955, lcl_NC_003071.7_prot_NP_178516.1_615, lcl_NC_003071.7_prot_NP_849934.1_616

Subsystem: MetaCyc:palmitate biosynthesis II (type II fatty acid synthase)